One subsystem of ecModel_batch (SysBioChalmers/EnzymeConstrained_humanModels), a genome-scale metabolic model of Homo sapiens: 47 reactions and 21 genes.

1. (No1)
   H2O [cytosol] + O2 [cytosol] + spermine [cytosol] + 3.6792e-05 prot_Q9NWM0 [extracellular] => 3-amino-propanal [cytosol] + H2O2 [cytosol] + spermidine [cytosol]
   Genes: SMOX

2. (arm)
   3-amino-propanal + H2O + NADP+ => pmet_HMR_4079  (cytosol)
   Genes: ALDH3A2 or ALDH2 or ALDH1B1 or ALDH9A1 or ALDH7A1

3. (No1)
   7.4873e-05 prot_P51648 [extracellular] + pmet_HMR_4079 [cytosol] => beta-alanine [cytosol] + 2 H+ [cytosol] + NADPH [cytosol]
   Genes: ALDH3A2

4. (No1)
   ATP [cytosol] + beta-alanine [cytosol] + histidine [cytosol] + 5.9577e-05 prot_A5YM72 [extracellular] => AMP [cytosol] + carnosine [cytosol] + H+ [cytosol] + PPi [cytosol]
   Genes: CARNS1

5. (arm)
   carnosine + H2O => pmet_HMR_4427  (cytosol)
   Genes: CNDP2 or CNDP1

6. (No1)
   4.4803e-06 prot_Q96KP4 [extracellular] + pmet_HMR_4427 [cytosol] => beta-alanine [cytosol] + histidine [cytosol]
   Genes: CNDP2

7. (No2)
   2.0129e-06 prot_Q96KN2 [extracellular] + pmet_HMR_4427 [cytosol] => beta-alanine [cytosol] + histidine [cytosol]
   Genes: CNDP1

8. (No2)
   7.4873e-05 prot_P05091 [extracellular] + pmet_HMR_4079 [cytosol] => beta-alanine [cytosol] + 2 H+ [cytosol] + NADPH [cytosol]
   Genes: ALDH2

9. (No3)
   7.4873e-05 prot_P30837 [extracellular] + pmet_HMR_4079 [cytosol] => beta-alanine [cytosol] + 2 H+ [cytosol] + NADPH [cytosol]
   Genes: ALDH1B1

10. (No4)
   7.4873e-05 prot_P49189 [extracellular] + pmet_HMR_4079 [cytosol] => beta-alanine [cytosol] + 2 H+ [cytosol] + NADPH [cytosol]
   Genes: ALDH9A1

11. (No5)
   1.0064e-06 prot_P49419 [extracellular] + pmet_HMR_4079 [cytosol] => beta-alanine [cytosol] + 2 H+ [cytosol] + NADPH [cytosol]
   Genes: ALDH7A1

12. (arm)
   3-amino-propanal + H2O + NAD+ => pmet_HMR_7993  (cytosol)
   Genes: ALDH3A2 or ALDH2 or ALDH1B1 or ALDH9A1 or ALDH7A1

13. (No1)
   7.9365e-05 prot_P51648 [extracellular] + pmet_HMR_7993 [cytosol] => beta-alanine [cytosol] + 2 H+ [cytosol] + NADH [cytosol]
   Genes: ALDH3A2

14. (No2)
   7.9365e-05 prot_P05091 [extracellular] + pmet_HMR_7993 [cytosol] => beta-alanine [cytosol] + 2 H+ [cytosol] + NADH [cytosol]
   Genes: ALDH2

15. (No3)
   7.9365e-05 prot_P30837 [extracellular] + pmet_HMR_7993 [cytosol] => beta-alanine [cytosol] + 2 H+ [cytosol] + NADH [cytosol]
   Genes: ALDH1B1

16. (No4)
   7.9365e-05 prot_P49189 [extracellular] + pmet_HMR_7993 [cytosol] => beta-alanine [cytosol] + 2 H+ [cytosol] + NADH [cytosol]
   Genes: ALDH9A1

17. (No5)
   7.9365e-05 prot_P49419 [extracellular] + pmet_HMR_7993 [cytosol] => beta-alanine [cytosol] + 2 H+ [cytosol] + NADH [cytosol]
   Genes: ALDH7A1

18. HMR_7991
   H2O + O2 + spermidine => 1,3-diaminopropane + 4-aminobutanal + H2O2  (cytosol)

19. (arm)
   1,3-diaminopropane + H2O + O2 => pmet_HMR_7992  (cytosol)
   Genes: AOC1 or AOC3 or AOC2

20. (No1)
   9.5064e-09 prot_P19801 [extracellular] + pmet_HMR_7992 [cytosol] => 3-amino-propanal [cytosol] + H+ [cytosol] + H2O2 [cytosol] + NH3 [cytosol]
   Genes: AOC1

21. (No2)
   2.5253e-06 prot_Q16853 [extracellular] + pmet_HMR_7992 [cytosol] => 3-amino-propanal [cytosol] + H+ [cytosol] + H2O2 [cytosol] + NH3 [cytosol]
   Genes: AOC3

22. (No3)
   2.5253e-06 prot_O75106 [extracellular] + pmet_HMR_7992 [cytosol] => 3-amino-propanal [cytosol] + H+ [cytosol] + H2O2 [cytosol] + NH3 [cytosol]
   Genes: AOC2

23. 1, 3-Diaminopropane:Oxygen Oxidoreductase (Deaminating) (arm)
   1,3-diaminopropane + H2O + O2 => pmet_13DAMPPOX  (cytosol)
   Genes: AOC1 or AOC3 or AOC2

24. 1, 3-Diaminopropane:Oxygen Oxidoreductase (Deaminating) (No1)
   9.5064e-09 prot_P19801 [extracellular] + pmet_13DAMPPOX [cytosol] => 3-amino-propanal [cytosol] + H2O2 [cytosol] + NH4+ [cytosol]
   Genes: AOC1

25. 1, 3-Diaminopropane:Oxygen Oxidoreductase (Deaminating) (No2)
   2.5253e-06 prot_Q16853 [extracellular] + pmet_13DAMPPOX [cytosol] => 3-amino-propanal [cytosol] + H2O2 [cytosol] + NH4+ [cytosol]
   Genes: AOC3

26. 1, 3-Diaminopropane:Oxygen Oxidoreductase (Deaminating) (No3)
   2.5253e-06 prot_O75106 [extracellular] + pmet_13DAMPPOX [cytosol] => 3-amino-propanal [cytosol] + H2O2 [cytosol] + NH4+ [cytosol]
   Genes: AOC2

27. (No1)
   4-aminobutanal [cytosol] + H2O [cytosol] + NAD+ [cytosol] + 7.9365e-05 prot_P49189 [extracellular] => 4-aminobutyrate [cytosol] + 2 H+ [cytosol] + NADH [cytosol]
   Genes: ALDH9A1

28. (arm)
   aspartate + H+ => pmet_HMR_4174  (cytosol)
   Genes: GAD1 or GAD2

29. (No1)
   3.6075e-05 prot_Q99259 [extracellular] + pmet_HMR_4174 [cytosol] => beta-alanine [cytosol] + CO2 [cytosol]
   Genes: GAD1

30. (No2)
   3.6075e-05 prot_Q05329 [extracellular] + pmet_HMR_4174 [cytosol] => beta-alanine [cytosol] + CO2 [cytosol]
   Genes: GAD2

31. (No1)
   3-ureidopropionate [cytosol] + H+ [cytosol] + H2O [cytosol] + 0.0013694 prot_Q9UBR1 [extracellular] => beta-alanine [cytosol] + CO2 [cytosol] + NH3 [cytosol]
   Genes: UPB1

32. (arm)
   4-aminobutanal + H2O + NAD+ => pmet_HMR_4688  (mitochondria)
   Genes: ALDH3A2 or ALDH2 or ALDH1B1 or ALDH9A1 or ALDH7A1

33. (No1)
   7.9365e-05 prot_P51648 [extracellular] + pmet_HMR_4688 [mitochondria] => 4-aminobutyrate [mitochondria] + 2 H+ [mitochondria] + NADH [mitochondria]
   Genes: ALDH3A2

34. (No2)
   7.9365e-05 prot_P05091 [extracellular] + pmet_HMR_4688 [mitochondria] => 4-aminobutyrate [mitochondria] + 2 H+ [mitochondria] + NADH [mitochondria]
   Genes: ALDH2

35. (No3)
   7.9365e-05 prot_P30837 [extracellular] + pmet_HMR_4688 [mitochondria] => 4-aminobutyrate [mitochondria] + 2 H+ [mitochondria] + NADH [mitochondria]
   Genes: ALDH1B1

36. (No4)
   7.9365e-05 prot_P49189 [extracellular] + pmet_HMR_4688 [mitochondria] => 4-aminobutyrate [mitochondria] + 2 H+ [mitochondria] + NADH [mitochondria]
   Genes: ALDH9A1

37. (No5)
   7.9365e-05 prot_P49419 [extracellular] + pmet_HMR_4688 [mitochondria] => 4-aminobutyrate [mitochondria] + 2 H+ [mitochondria] + NADH [mitochondria]
   Genes: ALDH7A1

38. 3-Hydroxyisobutyryl-Coenzyme A Hydrolase (No1)
   H2O [cytosol] + 3-hydroxypropionyl-CoA [cytosol] + 9.838e-07 prot_Q6NVY1 [extracellular] => CoA [cytosol] + H+ [cytosol] + hydracrylate [cytosol]
   Genes: HIBCH

39. Beta-Aminopropion Aldehyde:NAD+ Oxidoreductase, Mitochondrial (arm)
   H2O + NAD+ + 3-amino-propanal => pmet_BAMPPALDOXm  (mitochondria)
   Genes: ALDH2 or ALDH1B1 or ALDH4A1

40. Beta-Aminopropion Aldehyde:NAD+ Oxidoreductase, Mitochondrial (No1)
   7.9365e-05 prot_P05091 [extracellular] + pmet_BAMPPALDOXm [mitochondria] => beta-alanine [mitochondria] + 2 H+ [mitochondria] + NADH [mitochondria]
   Genes: ALDH2

41. (reversible) (No1)
   AKG [mitochondria] + beta-alanine [mitochondria] + 9.5238e-06 prot_P80404 [extracellular] => 3-oxopropanoate [mitochondria] + glutamate [mitochondria]
   Genes: ABAT

42. (No1)
   3-oxopropanoate [mitochondria] + glutamate [mitochondria] + 9.5238e-06 prot_P80404 [extracellular] => AKG [mitochondria] + beta-alanine [mitochondria]
   Genes: ABAT

43. Beta-Aminopropion Aldehyde:NAD+ Oxidoreductase, Mitochondrial (No2)
   7.9365e-05 prot_P30837 [extracellular] + pmet_BAMPPALDOXm [mitochondria] => beta-alanine [mitochondria] + 2 H+ [mitochondria] + NADH [mitochondria]
   Genes: ALDH1B1

44. Beta-Aminopropion Aldehyde:NAD+ Oxidoreductase, Mitochondrial (No3)
   2.3148e-05 prot_P30038 [extracellular] + pmet_BAMPPALDOXm [mitochondria] => beta-alanine [mitochondria] + 2 H+ [mitochondria] + NADH [mitochondria]
   Genes: ALDH4A1

45. Propenoyl Coenzyme A Hydrolase, Peroxisomal (No1)
   H2O [peroxisome] + acrylyl-CoA [peroxisome] + 1.5288e-07 prot_Q08426 [extracellular] => 3-hydroxypropionyl-CoA [peroxisome]
   Genes: EHHADH

46. (No1)
   acrylyl-CoA [mitochondria] + H2O [mitochondria] + 4.9017e-08 prot_P30084 [extracellular] + 4.9017e-08 prot_P40939 [extracellular] + 4.9017e-08 prot_Q08426 [extracellular] => 3-hydroxypropionyl-CoA [mitochondria]
   Genes: HADHA and EHHADH and ECHS1

47. (reversible) (No1)
   3-hydroxypropionyl-CoA [mitochondria] + 4.9017e-08 prot_P30084 [extracellular] + 4.9017e-08 prot_P40939 [extracellular] + 4.9017e-08 prot_Q08426 [extracellular] => acrylyl-CoA [mitochondria] + H2O [mitochondria]
   Genes: HADHA and EHHADH and ECHS1

Subsystem: Beta-alanine metabolism